One subsystem of 1946696.0 (lanl/friendlyNets), a genome-scale metabolic model of Lachnoclostridium sp. UBA6475: 8 reactions and 22 genes.
The model file names no subsystems; reactions are grouped by the subsystem or pathway that their identifiers have in BiGG, VMH, KEGG or MetaCyc, so a group may be only a fragment of its pathway.

1. (S)-methylmalonyl-CoA carboxy-lyase (propanoyl-CoA-forming), EC 4.1.1.41, 4.1.1.94, 7.2.4.3
   H+ + D-methylmalonyl-CoA → CO2 + Propionyl-CoA  (cytosol)
   Genes: WP_002585887.1 or WP_022203019.1 or WP_065548615.1

2. propanoyl-CoA:formate C-propanoyltransferase, EC 2.3.1.-, 2.3.1.54
   CoA + 2-Oxobutyrate ⇌ Formate + Propionyl-CoA  (cytosol)
   Genes: WP_065549587.1 or WP_065549595.1 or WP_002566902.1 or WP_065547261.1

3. propanoyl-CoA:phosphate propanoyltransferase, EC 2.3.1.-, 2.3.1.222, 2.3.1.8
   Phosphate + Propionyl-CoA ⇌ Propionyl phosphate + CoA  (cytosol)
   Genes: WP_065547265.1

4. glycerone-phosphate phosphate-lyase (methylglyoxal-forming), EC 4.2.3.3
   Glycerone-phosphate → 2-Oxopropanal + Phosphate  (cytosol)
   Genes: WP_002567726.1 or WP_002586797.1

5. aldose reductase (methylglyoxal), EC 1.1.1.-
   NADPH + H+ + 2-Oxopropanal ⇌ Acetol + NADP  (cytosol)
   Genes: WP_065550127.1 or WP_065550107.1 or WP_065549203.1

6. Propane-1,2-diol:NAD+ oxidoreductase, EC 1.1.1.77
   1,2-Propanediol + NAD ⇌ NADH + H+ + L-Lactaldehyde  (cytosol)
   Genes: WP_002588386.1

7. Propane-1,3-diol:NAD+ 1-oxidoreductase, EC 1.1.1.1, 1.1.1.202
   Propanal + NADH + H+ ⇌ Optal + NAD  (cytosol)
   Genes: WP_065548364.1 or WP_065547255.1 or WP_065549340.1 or WP_065550175.1 or WP_065548819.1 or WP_065551153.1

8. Acetoacetyl-CoA:acetate CoA-transferase, EC 2.8.3.-, 2.8.3.8
   Acetate + Acetoacetyl-CoA ⇌ Acetyl-CoA + Acetoacetate  (cytosol)
   Genes: WP_094099363.1 or WP_065549218.1 or WP_094099363.1

Genes: WP_002585887.1, WP_022203019.1, WP_065548615.1, WP_065549587.1, WP_065549595.1, WP_002566902.1, WP_065547261.1, WP_002567726.1, WP_002586797.1, WP_065547265.1, WP_002588386.1, WP_065550127.1, WP_065550107.1, WP_065549203.1, WP_065548364.1, WP_065547255.1, WP_065549340.1, WP_065550175.1, WP_065548819.1, WP_065551153.1, WP_094099363.1, WP_065549218.1

Subsystem: Propanoate metabolism